One subsystem of Path2Models BMID000000140589, a genome-scale metabolic model of Slackia heliotrinireducens (strain ATCC 29202 / DSM 20476 / NCTC 11029 / RHS 1): 37 reactions and 53 genes.
The model assigns no subsystems; reactions are grouped by the KEGG pathway of their KEGG reaction, so a group may be only a fragment of its pathway. Arrows are two-way because the pipeline did not curate directions.

1. acetyl-CoA:phosphate acetyltransferase, EC 2.3.1.8
   CoA + acetyl phosphate(2-) <=> acetyl-CoA(4-) + phosphate  (intracellular)
   Genes: Shel_12240 or MetaCyc_GH2I_1125_MONOMER or MetaCyc_GH2I_1227_MONOMER
   KEGG R00230

2. acetyl-CoA:3-methyl-2-oxobutanoate C-acetyltransferase (thioester-hydrolysing, carboxymethyl-forming), EC 2.3.3.13, 4.1.3.12
   H2O + acetyl-CoA(4-) + 3-methyl-2-oxobutanoate <=> H(+) + CoA + (2S)-2-isopropylmalate(2-)  (intracellular)
   Genes: Shel_17160 or MetaCyc_GH2I_1718_MONOMER
   KEGG R01213

3. Acetyl-CoA:formate C-acetyltransferase, EC 1.97.1.4, 2.3.1.54
   CoA + pyruvate <=> acetyl-CoA(4-) + formate  (intracellular)
   Genes: Shel_17440 or Shel_13830 or MetaCyc_GH2I_1746_MONOMER
   KEGG R00212

4. acetyl adenylate:CoA acetyltransferase, EC 6.2.1.1
   H(+) + AMP + acetyl-CoA(4-) <=> CoA + acetyl AMP  (intracellular)
   Genes: Shel_17330
   KEGG R00236

5. ATP:acetate adenylyltransferase, EC 6.2.1.1
   H(+) + acetate + ATP <=> diphosphate(3-) + acetyl AMP  (intracellular)
   Genes: Shel_17330
   KEGG R00316

6. ATP:pyruvate,phosphate phosphotransferase, EC 2.7.9.1
   pyruvate + ATP + phosphate <=> H(+) + diphosphate(3-) + AMP + phosphoenolpyruvate  (intracellular)
   Genes: Shel_11050 or MetaCyc_GH2I_1108_MONOMER
   KEGG R00206

7. ATP:oxaloacetate carboxy-lyase (transphosphorylating;phosphoenolpyruvate-forming), EC 4.1.1.49
   CO(2) + ADP + phosphoenolpyruvate <=> ATP + oxaloacetate  (intracellular)
   Genes: Shel_02560 or MetaCyc_GH2I_257_MONOMER
   KEGG R00341

8. oxaloacetate carboxy-lyase (pyruvate-forming), EC 1.1.1.38, 1.1.1.40, 4.1.1.-, 4.1.1.3
   H(+) + oxaloacetate <=> CO(2) + pyruvate  (intracellular)
   Genes: Shel_07970
   KEGG R00217, R00219

9. (S)-malate:NAD+ oxidoreductase (decarboxylating), EC 1.1.1.38, 1.1.1.39, 1.1.1.40, 4.1.1.3
   NAD(+) + (S)-malate <=> NADH(2-) + CO(2) + pyruvate  (intracellular)
   Genes: Shel_05030 or MetaCyc_GH2I_505_MONOMER
   KEGG R00214

10. pyruvate:thiamin diphosphate acetaldehydetransferase (decarboxylating), EC 1.2.4.1, 2.2.1.6, 4.1.1.1
   H(+) + H(+) + pyruvate + Thiamine diphosphate <=> CO(2) + 2-Hydroxyethyl-ThPP  (intracellular)
   Genes: Shel_01970 or Shel_01980 or Shel_13830
   KEGG R00014

11. R03270, EC 1.2.4.1
   H(+) + [Dihydrolipoyllysine-residue acetyltransferase] S-acetyldihydrolipoyllysine + Thiamine diphosphate <=> 2-Hydroxyethyl-ThPP + Enzyme N6-(lipoyl)lysine  (intracellular)
   Genes: Shel_13830
   KEGG R03270

12. enzyme N6-(dihydrolipoyl)lysine:NAD+ oxidoreductase, EC 1.8.1.4
   H(+) + NADH(2-) + Enzyme N6-(lipoyl)lysine <=> dihydrolipoylprotein + NAD(+)  (intracellular)
   Genes: Shel_13830 or Shel_17580 or Shel_17590 or Shel_17600 or Shel_17610
   KEGG R07618

13. acetyl-CoA:enzyme N6-(dihydrolipoyl)lysine S-acetyltransferase, EC 2.3.1.12
   dihydrolipoylprotein + acetyl-CoA(4-) <=> CoA + [Dihydrolipoyllysine-residue acetyltransferase] S-acetyldihydrolipoyllysine  (intracellular)
   Genes: Shel_13830
   KEGG R02569

14. Acetaldehyde:NAD+ oxidoreductase, EC 1.17.1.4, 1.2.1.18, 1.2.1.19, 1.2.1.21, 1.2.1.22, 1.2.1.24, 1.2.1.28, 1.2.1.3, 1.2.1.31, 1.2.1.32, 1.2.1.36, 1.2.1.39, 1.2.1.41, 1.2.1.46, 1.2.1.47, 1.2.1.48, 1.2.1.5, 1.2.1.69, 1.2.1.8, 1.5.1.12
   H2O + acetaldehyde + NAD(+) <=> 2 H(+) + NADH(2-) + acetate  (intracellular)
   Genes: Shel_24180 or MetaCyc_GH2I_2418_MONOMER
   KEGG R00710

15. ATP:acetate phosphotransferase, EC 2.7.2.1, 2.7.2.15
   acetyl phosphate(2-) + ADP <=> acetate + ATP  (intracellular)
   Genes: Shel_12210 or MetaCyc_GH2I_1224_MONOMER or MetaCyc_GH2I_2516_MONOMER
   KEGG R00315

16. Acetaldehyde:NADP+ oxidoreductase, EC 1.2.1.3, 1.2.1.4, 1.2.1.5
   H2O + NADP(+) + acetaldehyde <=> 2 H(+) + acetate + NADPH  (intracellular)
   Genes: Shel_24180
   KEGG R00711

17. diphosphate:acetate phosphotransferase, EC 2.7.2.12
   acetyl phosphate(2-) + phosphate <=> diphosphate(3-) + acetate  (intracellular)
   Genes: Shel_12210
   KEGG R00320

18. Acetate:CoA ligase (ADP-forming), EC 6.2.1.13
   CoA + acetate + ATP <=> acetyl-CoA(4-) + ADP + phosphate  (intracellular)
   Genes: Shel_17330
   KEGG R00229

19. Acetyl-CoA:carbon-dioxide ligase (ADP-forming), EC 6.4.1.2
   H(+) + malonyl-CoA(5-) + ADP + phosphate <=> acetyl-CoA(4-) + ATP + bicarbonate  (intracellular)
   Genes: Shel_01110 or Shel_01120 or Shel_01130 or Shel_07980
   KEGG R00742

20. Pyruvate:carbon-dioxide ligase (ADP-forming), EC 6.4.1.1
   pyruvate + ATP + bicarbonate <=> H(+) + oxaloacetate + ADP + phosphate  (intracellular)
   Genes: Shel_07970 or MetaCyc_GH2I_798_MONOMER
   KEGG R00344

21. phosphate:oxaloacetate carboxy-lyase (adding phosphate;phosphoenolpyruvate-forming), EC 4.1.1.31
   H(+) + oxaloacetate + phosphate <=> CO(2) + H2O + phosphoenolpyruvate  (intracellular)
   Genes: Shel_02560
   KEGG R00345

22. pyruvate:ferredoxin 2-oxidoreductase (CoA-acetylating), EC 1.2.7.-, 1.2.7.1
   H(+) + CO(2) + reduced ferredoxin + acetyl-CoA(4-) <=> CoA + oxidized ferredoxin + pyruvate  (intracellular)
   Genes: Shel_13830 or Shel_17440 or Shel_08510
   KEGG R01196

23. pyruvaldehyde:NAD+ oxidoreductase, EC 1.2.1.22, 1.2.1.23, 1.2.1.8
   H2O + methylglyoxal + NAD(+) <=> 2 H(+) + NADH(2-) + pyruvate  (intracellular)
   Genes: Shel_05560
   KEGG R00203

24. (S)-lactaldehyde:NAD+ oxidoreductase, EC 1.2.1.-, 1.2.1.21, 1.2.1.22
   H2O + (S)-lactaldehyde + NAD(+) <=> 2 H(+) + NADH(2-) + (S)-lactate  (intracellular)
   Genes: Shel_05560 or MetaCyc_GH2I_558_MONOMER
   KEGG R01446

25. (R)-Lactate:NAD+ oxidoreductase, EC 1.1.1.28
   H(+) + NADH(2-) + pyruvate <=> (R)-lactate + NAD(+)  (intracellular)
   Genes: MetaCyc_GH2I_2822_MONOMER
   KEGG R00704

26. acetaldehyde:NAD+ oxidoreductase (CoA-acetylating), EC 1.2.1.10
   H(+) + NADH(2-) + acetyl-CoA(4-) <=> CoA + acetaldehyde + NAD(+)  (intracellular)
   Genes: MetaCyc_GH2I_2555_MONOMER
   KEGG R00228

27. (S)-malate:NAD+ oxidoreductase, EC 1.1.1.299, 1.1.1.37, 1.1.1.38
   H(+) + NADH(2-) + oxaloacetate <=> NAD(+) + (S)-malate  (intracellular)
   Genes: MetaCyc_GH2I_1216_MONOMER or MetaCyc_GH2I_1684_MONOMER
   KEGG R00342

28. (S)-malate hydro-lyase (fumarate-forming), EC 4.2.1.2
   H2O + fumarate(2-) <=> (S)-malate  (intracellular)
   Genes: Shel_16200 or Shel_16210 or Shel_26950 or Shel_26960 or MetaCyc_GH2I_1622_MONOMER or MetaCyc_GH2I_2696_MONOMER
   KEGG R01082

29. acetyl-CoA:glyoxylate C-acetyltransferase (thioester-hydrolysing, carboxymethyl-forming), EC 2.3.3.9, 4.1.3.2
   H2O + acetyl-CoA(4-) + glyoxylate <=> H(+) + CoA + (S)-malate  (intracellular)
   KEGG R00472

30. (S)-Malate:NADP+ oxidoreductase(oxaloacetate-decarboxylating), EC 1.1.1.38, 1.1.1.39, 1.1.1.40, 4.1.1.3
   CO(2) + pyruvate + NADPH <=> NADP(+) + (S)-malate  (intracellular)
   Genes: MetaCyc_GH2I_505_MONOMER
   KEGG R00216

31. ATP:pyruvate 2-O-phosphotransferase, EC 2.7.1.40
   pyruvate + ATP <=> H(+) + ADP + phosphoenolpyruvate  (intracellular)
   Genes: Shel_09200
   KEGG R00200

32. GTP:oxaloacetate carboxy-lyase (adding GTP;phosphoenolpyruvate-forming), EC 4.1.1.32
   H(+) + oxaloacetate + GTP <=> CO(2) + GDP(2-) + phosphoenolpyruvate  (intracellular)
   Genes: Shel_02560
   KEGG R00431

33. ITP:oxaloacetate carboxy-lyase (adding ITP; phosphoenolpyruvate-forming), EC 4.1.1.32, 4.1.1.49
   H(+) + CO(2) + phosphoenolpyruvate + IDP <=> ITP(3-) + oxaloacetate  (intracellular)
   Genes: Shel_02560
   KEGG R00726

34. ATP:pyruvate,water phosphotransferase, EC 2.7.9.2
   H2O + pyruvate + ATP <=> 2 H(+) + AMP + phosphoenolpyruvate + phosphate  (intracellular)
   Genes: MetaCyc_GH2I_1108_MONOMER
   KEGG R00199

35. acetyl-CoA:2-oxoglutarate C-acetyltransferase (thioester-hydrolysing, carboxymethyl forming), EC 2.3.3.14, 4.1.3.21
   H2O + 2-oxoglutarate + acetyl-CoA(4-) <=> H(+) + (2R)-homocitrate + CoA  (intracellular)
   Genes: MetaCyc_GH2I_1718_MONOMER
   KEGG R00271

36. (R)-S-Lactoylglutathione methylglyoxal-lyase (isomerizing), EC 4.4.1.5
   methylglyoxal + glutathione <=> (R)-S-lactoylglutathionate(1-)  (intracellular)
   Genes: Shel_10470
   KEGG R02530

37. Succinate:ubiquinone oxidoreductase, EC 1.3.5.1
   succinate(2-) + Ubiquinone <=> Ubiquinol + fumarate(2-)  (intracellular)
   Genes: Shel_03870 or Shel_03880 or Shel_04200 or Shel_22640 or Shel_26930 or Shel_26940
   KEGG R02164

Genes: Shel_24180, MetaCyc_GH2I_2418_MONOMER, Shel_13830, Shel_17580, Shel_17590, Shel_17600, Shel_17610, Shel_02560, MetaCyc_GH2I_257_MONOMER, Shel_16200, Shel_16210, Shel_26950, Shel_26960, MetaCyc_GH2I_1622_MONOMER, MetaCyc_GH2I_2696_MONOMER, Shel_17160, MetaCyc_GH2I_1718_MONOMER, Shel_12240, MetaCyc_GH2I_1125_MONOMER, MetaCyc_GH2I_1227_MONOMER, Shel_12210, MetaCyc_GH2I_1224_MONOMER, MetaCyc_GH2I_2516_MONOMER, Shel_11050, MetaCyc_GH2I_1108_MONOMER, Shel_05560, Shel_10470, MetaCyc_GH2I_558_MONOMER, Shel_07970, Shel_05030, MetaCyc_GH2I_505_MONOMER, Shel_17440, MetaCyc_GH2I_1746_MONOMER, Shel_17330, Shel_01110, Shel_01120, Shel_01130, Shel_07980, Shel_01970, Shel_01980, Shel_09200, Shel_08510, MetaCyc_GH2I_798_MONOMER, Shel_03870, Shel_03880, Shel_04200, Shel_22640, Shel_26930, Shel_26940, MetaCyc_GH2I_2822_MONOMER, MetaCyc_GH2I_2555_MONOMER, MetaCyc_GH2I_1216_MONOMER, MetaCyc_GH2I_1684_MONOMER

Subsystem: Pyruvate metabolism